Phosphatidylethanolamine Biosynthesis PE(22:5(7Z,10Z,13Z,16Z,19Z)/14:1(9Z)) (SMP0167128, PW168797)

Organism: Rattus norvegicus
Category: Metabolite Pathway / Metabolic
Propagated by homology from SMP0015781

Summary
Phosphatidylethanolamines (PE) are a class of phospholipids that incorporate a phosphoric acid headgroup into a diacylglycerol backbone. They are the second most abundant phospholipid in eukaryotic cell membranes, and contrary to phosphatidylcholine, it is concentrated with phosphatidylserine in the cell membrane's inner leaflet. In Homo sapiens, there exist two phosphatidylethanolamine biosynthesis pathways. In the visualization, all enzymes that are dark green in colour are membrane-localized. The first pathway synthesizes phosphatidylethanolamine from ethanolamine via the Kennedy pathway. First, the cytosol-localized enzyme choline/ethanolamine kinase catalyzes the conversion of choline into phosphocholine. Second, choline-phosphate cytidylyltransferase, localized to the endoplasmic reticulum membrane, catalyzes the conversion of phosphocholine to CDP-choline. Last, choline/ethanolaminephosphotransferase catalyzes phosphatidylcholine biosynthesis from CDP-choline. It requires either magnesium or manganese ions as cofactors. Phosphatidylethanolamine is also synthesized from phosphatidylserine at the mitochondrial inner membrane by phosphatidylserine decarboxylase. Phosphatidylserine, itself, is synthesized using a base-exchange reaction with phosphatidylcholine. This reaction is catalyzed by phosphatidylserine synthase which is located in the endoplasmic reticulum membrane.

Reactions among these elements
1. Ethanolamine + Adenosine triphosphate => O-Phosphoethanolamine + Adenosine diphosphate + Hydrogen Ion; catalyst: Choline/ethanolamine kinase (Chka)
2. CDP-ethanolamine + DG(22:5(7Z,10Z,13Z,16Z,19Z)/14:1(9Z)/0:0) => Cytidine monophosphate + PE(22:5(7Z,10Z,13Z,16Z,19Z)/14:1(9Z)); catalyst: Choline/ethanolaminephosphotransferase
3. PC(22:5(7Z,10Z,13Z,16Z,19Z)/14:1(9Z)) + L-Serine => Choline + PS(22:5(7Z,10Z,13Z,16Z,19Z)/14:1(9Z)); catalyst: Phosphatidylserine synthase
4. PS(22:5(7Z,10Z,13Z,16Z,19Z)/14:1(9Z)) => PE(22:5(7Z,10Z,13Z,16Z,19Z)/14:1(9Z)) + Carbon dioxide; catalyst: Phosphatidylserine decarboxylase

Proteins
Choline/ethanolamine kinase; Choline-phosphate cytidylyltransferase B; PhosphatidylSerine SYnthase; Choline/EthanolaminePhosphoTransferase

Genes in the diagram
Etnk2, Pcyt1b, Ptdss1, Pisd, Selenoi

Metabolites
Adenosine diphosphate; Adenosine triphosphate; Carbon dioxide; CDP-ethanolamine; Choline; Cytidine monophosphate; Cytidine triphosphate; DG(22:5(7Z,10Z,13Z,16Z,19Z)/14:1(9Z)/0:0); Ethanolamine; Hydrogen Ion; L-Serine; O-Phosphoethanolamine; PC(22:5(7Z,10Z,13Z,16Z,19Z)/14:1(9Z)); PE(22:5(7Z,10Z,13Z,16Z,19Z)/14:1(9Z)); Phosphatidylcholine; PS(22:5(7Z,10Z,13Z,16Z,19Z)/14:1(9Z)); Pyrophosphate

References
PMID 15057822, PMID 15632090, PMID 22673903